Lreu_draft_3_add_metacyc (Lactobacillus_reuteri_MM41A_GEM): Peptidoglycan Metabolism
Organism: Limosilactobacillus reuteri
5 reactions and 4 genes.
The model file names no subsystems; reactions are grouped by the subsystem or pathway that their identifiers have in BiGG, VMH, KEGG or MetaCyc, so a group may be only a fragment of its pathway.

1. UDP N acetylmuramoyl L alanyl D glutamate lysine synthetase alpha glutamate, EC 6.3.2.7
   ATP + L-Lysine + UDP-N-acetylmuramoyl-L-alanyl-D-glutamate => ADP + 2 H+ + Phosphate + UDP-N-acetylmuramoyl-L-alanyl-D-glutamyl-L-lysine  (cytosol)
   Genes: MBLCLPDI_00499

2. UDP N acetylmuramoyl L alanyl D glutamyl L lysyl D alanyl D alanine synthetase alpha glutamate, EC 6.3.2.10, 6.3.2.4
   D-Alanyl-D-alanine + ATP + UDP-N-acetylmuramoyl-L-alanyl-D-glutamyl-L-lysine => ADP + Phosphate + UDP-N-acetylmuramoyl-L-alanyl-D-glutamyl-L-lysyl-D-alanyl-D-alanine  (cytosol)
   Genes: MBLCLPDI_00261
   MetaNetX MNXR105087

3. Phospho N acetylmuramoyl pentapeptide transferase alpha glutamate, EC 2.7.8.13
   UDP-N-acetylmuramoyl-L-alanyl-D-glutamyl-L-lysyl-D-alanyl-D-alanine + Undecaprenyl phosphate => Undecaprenyl-diphospho-N-acetylmuramoyl-L-alanyl-D-glutamyl-L-lysyl-D-alanyl-D-alanine + UMP  (cytosol)
   Genes: MBLCLPDI_00670
   MetaNetX MNXR102371

4. UDP N acetylglucosamine N acetylmuramyl pentapeptide pyrophosphoryl undecaprenol N acetylglucosamine transferase, EC 2.4.1.227
   Undecaprenyl-diphospho-N-acetylmuramoyl-L-alanyl-D-glutamyl-L-lysyl-D-alanyl-D-alanine + UDP-N-acetyl-D-glucosamine => H+ + Undecaprenyl-diphospho-N-acetylmuramoyl-(N-acetylglucosamine)-L-alanyl-D-glutamyl-L-lysyl-D-alanyl-D-alanine + UDP  (cytosol)
   Genes: MBLCLPDI_00672
   MetaNetX MNXR105035

5. UDP N acetylmuramoyl L alanyl D glutamyl meso 2 6 diaminopimeloyl D alanyl D lactate synthetase
   D Alanyl D lactate [default] + ATP [cytosol] + UDP-N-acetylmuramoyl-L-alanyl-D-gamma-glutamyl-meso-2,6-diaminopimelate [cytosol] => ADP [cytosol] + H+ [cytosol] + Phosphate [cytosol] + UDP N acetylmuramoyl L alanyl D glutamyl meso 2 6 diaminopimeloyl D alanyl D lactate [default]
   Genes: MBLCLPDI_00261